Alanine, aspartate and glutamate metabolism in Levilactobacillus zymae DSM 19395
Subsystem of Lactobacillus zymae DSM 19395 (Tjmoutinho/Lactobacillus), a genome-scale metabolic model of Levilactobacillus zymae DSM 19395. It holds 11 reactions and 13 genes.
The model file names no subsystems; reactions are grouped by the subsystem or pathway that their identifiers have in BiGG, VMH, KEGG or MetaCyc, so a group may be only a fragment of its pathway.

reaction | equation | compartment | EC | gene rule | PMID
rxn00509_c: Succinate-semialdehyde:NADP+ oxidoreductase | H2O + NADP + 4-Oxobutanoate → NADPH + Succinate + 2 H+ | cytosol | 1.2.1.16, 1.2.1.79 | 1423817_._3_._peg_._1150 or 1423817_._3_._peg_._1834 | -
rxn00345_c: N-Acetyl-L-aspartate amidohydrolase | H2O + N-Acetyl-L-aspartate ⇌ Acetate + L-Aspartate | cytosol | 3.5.1.15 | 1423817_._3_._peg_._1478 | -
rxn00416_c: L-aspartate:L-glutamine amido-ligase (AMP-forming) | H2O + ATP + L-Aspartate + L-Glutamine → PPi + AMP + L-Glutamate + 2 H+ + L-Asparagine | cytosol | 6.3.5.4 | 1423817_._3_._peg_._1075 | -
rxn00187_c: L-Glutamate:ammonia ligase (ADP-forming) | ATP + NH3 + L-Glutamate → ADP + Phosphate + L-Glutamine + H+ | cytosol | 6.3.1.2 | 1423817_._3_._peg_._276 | -
rxn00260_c: L-Aspartate:2-oxoglutarate aminotransferase | 2-Oxoglutarate + L-Aspartate ⇌ L-Glutamate + Oxaloacetate | cytosol | 2.6.1.1 | 1423817_._3_._peg_._2008 or 1423817_._3_._peg_._2154 or 1423817_._3_._peg_._930 | -
rxn00342_c: L-Asparagine amidohydrolase | H2O + L-Asparagine → NH3 + L-Aspartate | cytosol | 3.5.1.1, 3.5.1.38 | 1423817_._3_._peg_._1760 | -
rxn00340_c: L-Aspartate:ammonia ligase (AMP-forming) | ATP + NH3 + L-Aspartate → PPi + AMP + 2 H+ + L-Asparagine | cytosol | 6.3.1.1, 6.3.5.4 | 1423817_._3_._peg_._1904 | -
rxn01434_c: L-Citrulline:L-aspartate ligase (AMP-forming) | ATP + L-Aspartate + Citrulline ⇌ PPi + AMP + 2 H+ + L-Argininosuccinate | cytosol | 6.3.4.5 | 1423817_._3_._peg_._470 | -
rxn00802_c: 2-(Nomega-L-arginino)succinate arginine-lyase (fumarate-forming) | L-Argininosuccinate ⇌ L-Arginine + Fumarate | cytosol | 4.3.2.1 | 1423817_._3_._peg_._471 | -
rxn00508_c: Succinate-semialdehyde:NAD+ oxidoreductase | H2O + NAD + 4-Oxobutanoate → NADH + Succinate + 2 H+ | cytosol | 1.2.1.16, 1.2.1.24 | 1423817_._3_._peg_._1150 or 1423817_._3_._peg_._1834 | -
rxn00113_c: Carbon-dioxide:ammonia ligase (ADP-forming,carbamate-phosphorylating) | H2O + 2 ATP + CO2 + NH3 ⇌ 2 ADP + Phosphate + 3 H+ + Carbamoylphosphate | cytosol | 6.3.4.16, 6.3.4.16- | 1423817_._3_._peg_._967 | -

Genes: 1423817_._3_._peg_._1150, 1423817_._3_._peg_._1834, 1423817_._3_._peg_._1075, 1423817_._3_._peg_._471, 1423817_._3_._peg_._1478, 1423817_._3_._peg_._1904, 1423817_._3_._peg_._276, 1423817_._3_._peg_._967, 1423817_._3_._peg_._2008, 1423817_._3_._peg_._2154, 1423817_._3_._peg_._930, 1423817_._3_._peg_._470, 1423817_._3_._peg_._1760